Cardiolipin Biosynthesis CL(a-13:0/i-12:0/a-13:0/a-17:0)[rac] (SMP0430283)

Organism: Mus musculus
Category: Metabolite Pathway / Metabolic

Description
Cardiolipin (CL) is an important component of the inner mitochondrial membrane where it constitutes about 20% of the total lipid composition. It is essential for the optimal function of numerous enzymes that are involved in mitochondrial energy metabolism (Wikipedia). Cardiolipin biosynthesis occurs mainly in the mitochondria, but there also exists an alternative synthesis route for CDP-diacylglycerol that takes place in the endoplasmic reticulum. This second route may supplement this pathway. All membrane-localized enzymes are coloured dark green in the image. First, dihydroxyacetone phosphate (or glycerone phosphate) from glycolysis is used by the cytosolic enzyme glycerol-3-phosphate dehydrogenase [NAD(+)] to synthesize sn-glycerol 3-phosphate. Second, the mitochondrial outer membrane enzyme glycerol-3-phosphate acyltransferase esterifies an acyl-group to the sn-1 position of sn-glycerol 3-phosphate to form 1-acyl-sn-glycerol 3-phosphate (lysophosphatidic acid or LPA). Third, the enzyme 1-acyl-sn-glycerol-3-phosphate acyltransferase converts LPA into phosphatidic acid (PA or 1,2-diacyl-sn-glycerol 3-phosphate) by esterifying an acyl-group to the sn-2 position of the glycerol backbone. PA is then transferred to the inner mitochondrial membrane to continue cardiolipin synthesis. Fourth, magnesium-dependent phosphatidate cytidylyltransferase catalyzes the conversion of PA into CDP-diacylglycerol. Fifth, CDP-diacylglycerol--glycerol-3-phosphate 3-phosphatidyltransferase synthesizes phosphatidylglycerophosphate (PGP). Sixth, phosphatidylglycerophosphatase and protein-tyrosine phosphatase dephosphorylates PGP to form phosphatidylglycerol (PG). Last, cardiolipin synthase catalyzes the synthesis of cardiolipin by transferring a phosphatidyl group from a second CDP-diacylglycerol to PG. It requires a divalent metal cation cofactor.

Reactions among these elements
1. Dihydroxyacetone phosphate + NADH => Glycerol 3-phosphate + NAD; catalyst: Glycerol-3-phosphate dehydrogenase [NAD(+)], cytoplasmic (Gpd1)
2. Anteisotridecanoyl-CoA + Glycerol 3-phosphate => Coenzyme A + LysoPA(a-13:0/0:0); catalyst: Glycerol-3-phosphate acyltransferase
3. LysoPA(a-13:0/0:0) + Isododecanoyl-CoA => PA(a-13:0/i-12:0) + Coenzyme A; catalyst: 1-Acyl-sn-glycerol-3-phosphate acyltransferase epsilon
4. Cytidine triphosphate + PA(a-13:0/i-12:0) => Pyrophosphate + CDP-DG(a-13:0/i-12:0); catalyst: Phosphatidate cytidylyltransferase 2
5. CDP-DG(a-13:0/i-12:0) + Glycerol 3-phosphate => PGP(a-13:0/i-12:0) + Cytidine monophosphate; catalyst: CDP-diacylglycerol--glycerol-3-phosphate 3-phosphatidyltransferase, mitochondrial

Proteins
Glycerol-3-phosphate dehydrogenase [NAD(+)], cytoplasmic (Gpd1, P13707); 1-Acyl-sn-glycerol-3-phosphate acyltransferase epsilon (Agpat5, Q9D1E8); Phosphatidate cytidylyltransferase 2 (Cds2, Q99L43); CDP-diacylglycerol--glycerol-3-phosphate 3-phosphatidyltransferase, mitochondrial (Pgs1, Q8BHF7); Phosphatidylglycerophosphatase and protein-tyrosine phosphatase 1 (Ptpmt1, Q66GT5)

Metabolites
Anteisotridecanoyl-CoA; CDP-DG(a-13:0/a-17:0); CDP-DG(a-13:0/i-12:0); Cytidine monophosphate; Cytidine triphosphate; Dihydroxyacetone phosphate; Glycerol 3-phosphate; Isododecanoyl-CoA; LysoPA(a-13:0/0:0); NAD; NADH; PA(a-13:0/i-12:0); PG(16:0/16:0); PGP(a-13:0/i-12:0)

References
PMID 3027100, PMID 3755721, PMID 3015943, PMID 1721057, PMID 16682971, PMID 16141072